One subsystem of 1122125.13 (emmamglass/ProbioticsAndWomensHealth), a genome-scale metabolic model of Inquilinus limosus DSM 16000: 12 reactions and 42 genes.
The model file names no subsystems; reactions are grouped by the subsystem or pathway that their identifiers have in BiGG, VMH, KEGG or MetaCyc, so a group may be only a fragment of its pathway.
Identifiers like aoz:HUE56_04245 are KEGG genes, often of other species, which seem to stand in for this genome's matching genes.

- meso-2,6-Diaminopimelate + H+ -> L-Lysine + CO2 in the cytosol. DAP-decarboxylase (EC 4.1.1.20), encoded by aoz:HUE56_04245.
- Saccharopine + H2O + NAD <-> NADH + 2-Oxoglutarate + L-Lysine + H+ in the cytosol. N6-(L-1,3-Dicarboxypropyl)-L-Lysine:Nad+ Oxidoreductase (L-Lysine-Forming) (EC 1.5.1.7), encoded by bxe:Bxe_A1992.
- N-Succinyl-L-2,6-diaminopimelate + 2-Oxoglutarate <-> N-Succinyl-L-2-amino-6-oxopimelate + L-Glutamate in the cytosol. N-Succinyl-L-2,6-Diaminoheptanedioate:2-Oxoglutarate Amino-Transferase (EC 2.6.1.17), encoded by ali:AZOLI_p30361 or dgo:DGo_CA0385 or rha:RHA1_ro10420 or abs:AZOBR_10504 or azz:DEW08_08170.
- L-2-Aminoadipate + 2-Oxoglutarate <-> 2-Oxoadipate + L-Glutamate in the cytosol. 2-Aminoadipic Aminotransferase (EC 2.6.1.39), encoded by rhz:RHPLAN_47570 or tbh:Tbon_13120 or clb:Clo1100_2190 or otk:C6570_02750 or dgi:Desgi_0526 or kbs:EPA93_02230 or dgo:DGo_CA0430 or sti:Sthe_2225 or ctm:Cabther_A1999 or dor:Desor_4581 or dfg:B0537_08985 or kbs:EPA93_25850 or mfu:LILAB_07675 or mas:Mahau_2250.
- tetrahydrodipicolinate + H2O + Succinyl-CoA <-> N-Succinyl-L-2-amino-6-oxopimelate + CoA in the cytosol. Succinyl-Coa:2,3,4,5-Tetrahydropyridine-2,6-Dicarboxylate N-Succinyltransferase (EC 2.3.1.117), encoded by svc:STVA_47350.
- 2-Oxoglutarate + LL-2,6-Diaminopimelate -> H2O + L-Glutamate + H+ + tetrahydrodipicolinate in the cytosol. Ll-Dap Aminotransferase (EC 2.6.1.83), encoded by tav:G4V39_04730.
- H2O + Acetyl-CoA + tetrahydrodipicolinate <-> L-2-Acetamido-6-oxopimelate + CoA in the cytosol. Acetyl-CoA:L-2,3,4,5-tetrahydrodipicolinate N2-acetyltransferase (EC 2.3.1.89), encoded by bfx:BC359_14375 or fsy:FsymDg_1057.
- NAD + tetrahydrodipicolinate <-> Dihydrodipicolinate + NADH + H+ in the cytosol. (S)-2,3,4,5-tetrahydropyridine-2,6-dicarboxylate:NAD(P)+ oxidoreductase (EC 1.3.1.26), encoded by ica:Intca_2195 or neo:CYG48_15985.
- NADP + tetrahydrodipicolinate <-> NADPH + H+ + Dihydrodipicolinate in the cytosol. (S)-2,3,4,5-tetrahydropyridine-2,6-dicarboxylate:NAD(P)+ oxidoreductase (EC 1.3.1.26), encoded by ica:Intca_2195 or neo:CYG48_15985.
- N-Succinyl-L-2,6-diaminopimelate + H2O <-> LL-2,6-Diaminopimelate + Succinate in the cytosol. N-Succinyl-LL-2,6-diaminoheptanedioate amidohydrolase (EC 3.5.1.18), encoded by stk:STP_1389 or spw:SPCG_0154 or ccap:AES38_06720 or sik:K710_1617 or rmuc:FOB66_02735 or ati:AL072_01850 or sag:SAG1640 or rrs:RoseRS_1704.
- UDP-N-acetylmuramoyl-L-alanyl-D-glutamate + ATP + meso-2,6-Diaminopimelate -> UDP-N-acetylmuramoyl-L-alanyl-D-gamma-glutamyl-meso-2-6-diaminopimelate + ADP + Phosphate + H+ in the cytosol. Udp-N-Acetylmuramoyl-L-Alanyl-D-Glutamate:(L)-Meso-2,6-Diaminoheptanedioate Gamma-Ligase (Adp-Forming) (EC 6.3.2.13), encoded by abs:AZOBR_180094 or dvn:HQ394_11135.
- Ala-Ala + UDP-N-acetylmuramoyl-L-alanyl-D-gamma-glutamyl-meso-2-6-diaminopimelate + ATP <-> ADP + Phosphate + H+ + UDP-N-acetylmuramoyl-L-alanyl-D-glutamyl-6-carboxy-L-lysyl-D-alanyl- D-alanine in the cytosol. UDP-N-acetylmuramoyl-L-alanyl-D-glutamyl-meso-2,6-diaminopimeloyl-D-alanyl-D-alanine synthetase (EC 6.3.2.10, 6.3.2.15), encoded by hmo:HM1_1592 or dsf:UWK_01734 or net:Neut_0908 or halk:CUU95_12670 or azz:DEW08_15950.

Genes: ali:AZOLI_p30361, dgo:DGo_CA0385, rha:RHA1_ro10420, abs:AZOBR_10504, azz:DEW08_08170, svc:STVA_47350, rhz:RHPLAN_47570, tbh:Tbon_13120, clb:Clo1100_2190, otk:C6570_02750, dgi:Desgi_0526, kbs:EPA93_02230, dgo:DGo_CA0430, sti:Sthe_2225, ctm:Cabther_A1999, dor:Desor_4581, dfg:B0537_08985, kbs:EPA93_25850, mfu:LILAB_07675, mas:Mahau_2250, aoz:HUE56_04245, hmo:HM1_1592, dsf:UWK_01734, net:Neut_0908, halk:CUU95_12670, azz:DEW08_15950, bfx:BC359_14375, fsy:FsymDg_1057, stk:STP_1389, spw:SPCG_0154, ccap:AES38_06720, sik:K710_1617, rmuc:FOB66_02735, ati:AL072_01850, sag:SAG1640, rrs:RoseRS_1704, abs:AZOBR_180094, dvn:HQ394_11135, tav:G4V39_04730, ica:Intca_2195, neo:CYG48_15985, bxe:Bxe_A1992

Subsystem: Lysine biosynthesis